Cardiolipin Biosynthesis CL(16:0/18:1(11Z)/18:1(9Z)/16:0) (SMP0068622, PW069635)

Organism: Mus musculus
Category: Metabolic

Summary
Cardiolipin (CL) is an important component of the inner mitochondrial membrane where it constitutes about 20% of the total lipid composition. It is essential for the optimal function of numerous enzymes that are involved in mitochondrial energy metabolism (Wikipedia). Cardiolipin biosynthesis occurs mainly in the mitochondria, but there also exists an alternative synthesis route for CDP-diacylglycerol that takes place in the endoplasmic reticulum. This second route may supplement this pathway. All membrane-localized enzymes are coloured dark green in the image. First, dihydroxyacetone phosphate (or glycerone phosphate) from glycolysis is used by the cytosolic enzyme glycerol-3-phosphate dehydrogenase [NAD(+)] to synthesize sn-glycerol 3-phosphate. Second, the mitochondrial outer membrane enzyme glycerol-3-phosphate acyltransferase esterifies an acyl-group to the sn-1 position of sn-glycerol 3-phosphate to form 1-acyl-sn-glycerol 3-phosphate (lysophosphatidic acid or LPA). Third, the enzyme 1-acyl-sn-glycerol-3-phosphate acyltransferase converts LPA into phosphatidic acid (PA or 1,2-diacyl-sn-glycerol 3-phosphate) by esterifying an acyl-group to the sn-2 position of the glycerol backbone. PA is then transferred to the inner mitochondrial membrane to continue cardiolipin synthesis. Fourth, magnesium-dependent phosphatidate cytidylyltransferase catalyzes the conversion of PA into CDP-diacylglycerol. Fifth, CDP-diacylglycerol--glycerol-3-phosphate 3-phosphatidyltransferase synthesizes phosphatidylglycerophosphate (PGP). Sixth, phosphatidylglycerophosphatase and protein-tyrosine phosphatase dephosphorylates PGP to form phosphatidylglycerol (PG). Last, cardiolipin synthase catalyzes the synthesis of cardiolipin by transferring a phosphatidyl group from a second CDP-diacylglycerol to PG. It requires a divalent metal cation cofactor.

Proteins
Glycerol-3-phosphate acyltransferase 1, mitochondrial (Gpam, Q61586); Phosphatidylglycerophosphatase and protein-tyrosine phosphatase 1 (Ptpmt1, Q66GT5); CDP-diacylglycerol--glycerol-3-phosphate 3-phosphatidyltransferase, mitochondrial (Pgs1, Q8BHF7); Phosphatidate cytidylyltransferase 2 (Cds2, Q99L43); 1-acyl-sn-glycerol-3-phosphate acyltransferase epsilon (Agpat5, Q9D1E8); Cardiolipin synthase (CMP-forming) (Crls1, Q80ZM8); Glycerol-3-phosphate dehydrogenase [NAD(+)], cytoplasmic (Gpd1, P13707)

Metabolites
CDP-DG(16:0/18:1(11Z)); CDP-DG(18:1(9Z)/16:0); CL(16:0/18:1(11Z)/18:1(9Z)/16:0); Coenzyme A; Cytidine monophosphate; Cytidine triphosphate; Dihydroxyacetone phosphate; Glycerol 3-phosphate; Hydrogen Ion; LPA(16:0/0:0); NAD; NADH; PA(16:0/18:1(11Z)); PG(16:0/18:1(11Z)); PGP(16:0/18:1(11Z)); Palmityl-CoA; Phosphate; Pyrophosphate; Water; cis-Vaccenoyl-CoA

Reactions and transport
1. NADH + Dihydroxyacetone phosphate + Hydrogen Ion => NAD + Glycerol 3-phosphate; enzyme: Glycerol-3-phosphate dehydrogenase [NAD(+)], cytoplasmic (Gpd1)
2. Palmityl-CoA + Glycerol 3-phosphate => Coenzyme A + LPA(16:0/0:0); enzyme: Glycerol-3-phosphate acyltransferase 1, mitochondrial (Gpam)
3. LPA(16:0/0:0) + cis-Vaccenoyl-CoA => Coenzyme A + PA(16:0/18:1(11Z)); enzyme: 1-acyl-sn-glycerol-3-phosphate acyltransferase epsilon (Agpat5)
4. Transport: PA(16:0/18:1(11Z)) [Mitochondrial Outer Membrane] => PA(16:0/18:1(11Z)) [Mitochondrial Inner Membrane]
5. Cytidine triphosphate + PA(16:0/18:1(11Z)) => CDP-DG(16:0/18:1(11Z)) + Pyrophosphate; enzyme: Phosphatidate cytidylyltransferase 2 (Cds2); EC 2.7.7.41
6. CDP-DG(16:0/18:1(11Z)) + Glycerol 3-phosphate => Cytidine monophosphate + PGP(16:0/18:1(11Z)); enzyme: CDP-diacylglycerol--glycerol-3-phosphate 3-phosphatidyltransferase, mitochondrial (Pgs1); EC 2.7.8.5
7. Water + PGP(16:0/18:1(11Z)) => PG(16:0/18:1(11Z)) + Phosphate; enzyme: Phosphatidylglycerophosphatase and protein-tyrosine phosphatase 1 (Ptpmt1)
8. CDP-DG(18:1(9Z)/16:0) + PG(16:0/18:1(11Z)) => Cytidine monophosphate + CL(16:0/18:1(11Z)/18:1(9Z)/16:0); enzyme: Cardiolipin synthase (CMP-forming) (Crls1)

Linked pathways
Glycolysis via Dihydroxyacetone phosphate